Skeletal Muscle ['T3(81437)'] (ACabbia/tissueModels-distance): Fatty Acid Metabolism
Organism: an organism or community that the file does not name
18 reactions and 9 genes.
The model file names no subsystems; reactions are grouped by the subsystem or pathway that their identifiers have in BiGG, VMH, KEGG or MetaCyc, so a group may be only a fragment of its pathway.

1. acyl-CoA oxidase (hexadecanoyl-CoA), peroxisomal
   dioxygen + palmitoyl-CoA(4-) -> hydrogen peroxide + (E)-hexadec-2-enoyl-CoA(4-)  (peroxisome)
   Genes: HGNC:119

2. aldehyde dehydrogenase (pristanal, NAD)
   H2O + NAD(1-) + Pristanal c -> 2 H+ + NADH(2-) + pristanic acid  (cytoplasm)
   Genes: HGNC:403

3. carnitine dimethyl nonanoyl transferase, revsible, peroxisomal
   (R)-carnitine + 4,8 dimethylnonanoyl-CoA <-> coenzyme A(4-) + O-(4,8-dimethylnonanoyl)carnitine  (peroxisome)
   Genes: HGNC:2342 or HGNC:2366

4. acetyl-CoA C-acetyltransferase (octanoyl-CoA), peroxisomal, EC 2.3.1.16, 2.3.1.9
   3-oxodecanoyl-CoA + coenzyme A(4-) -> acetyl-CoA(4-) + octanoyl-CoA(4-)  (peroxisome)
   Genes: HGNC:82

5. carnitine O-acetyltransferase, reverse direction, peroxisomal, EC 2.3.1.7
   acetyl-CoA(4-) + (R)-carnitine <-> O-acetyl-L-carnitine + coenzyme A(4-)  (peroxisome)
   Genes: HGNC:2342

6. acetyl-CoA C-acyltransferase (decanoyl-CoA), peroxisomal, EC 2.3.1.9
   3-oxolauroyl-CoA + coenzyme A(4-) -> acetyl-CoA(4-) + decanoyl-CoA(4-)  (peroxisome)
   Genes: HGNC:82

7. acetyl-CoA C-acetyltransferase (dodecanoyl), peroxisomal, EC 2.3.1.16, 2.3.1.9
   3-oxotetradecanoyl-CoA + coenzyme A(4-) -> acetyl-CoA(4-) + lauroyl-CoA(4-)  (peroxisome)
   Genes: HGNC:82

8. acetyl-CoA acyltransferase (tetradecanoyl-CoA), peroxisomal, EC 2.3.1.155, 2.3.1.16, 2.3.1.9
   3-oxopalmitoyl-CoA(4-) + coenzyme A(4-) -> acetyl-CoA(4-) + myristoyl-CoA(4-)  (peroxisome)
   Genes: HGNC:82

9. carnitine O-acetyltransferase, endolasmic reticulum, EC 2.3.1.7
   acetyl-CoA(4-) + (R)-carnitine <-> O-acetyl-L-carnitine + coenzyme A(4-)  (endoplasmic reticulum)
   Genes: HGNC:2342

10. carnitine O-aceyltransferase, mitochondrial, EC 2.3.1.7
   O-acetyl-L-carnitine + coenzyme A(4-) <-> acetyl-CoA(4-) + (R)-carnitine  (mitochondrion)
   Genes: HGNC:2342

11. dodecenoyl-Coenzyme A delta isomerase
   trans-dodec-2-enoyl-CoA(4-) <-> cis-dodec-3-enoyl-CoA(4-)  (mitochondrion)
   Genes: HGNC:14601 or HGNC:2703

12. formyl coa hydrolase, EC 3.1.2.10
   formyl-CoA(4-) + H2O -> coenzyme A(4-) + formate + H+  (cytoplasm)

13. fatty-acid--CoA ligase (hexanoate, n-C6:0)
   ATP(4-) + coenzyme A(4-) + hexanoate -> AMP(2-) + hexanoyl-CoA(4-) + diphosphate(3-)  (cytoplasm)

14. Malonyl-CoA Decarboxylase cytoplasmic, EC 4.1.1.9
   H+ + malonyl-CoA(5-) -> acetyl-CoA(4-) + CO2  (cytoplasm)
   Genes: HGNC:7150

15. Malonyl-CoA Decarboxylase, mitochondrial, EC 4.1.1.9
   H+ + malonyl-CoA(5-) -> acetyl-CoA(4-) + CO2  (mitochondrion)
   Genes: HGNC:7150

16. Malonyl-CoA Decarboxylase peroxisomal, EC 4.1.1.9
   H+ + malonyl-CoA(5-) -> acetyl-CoA(4-) + CO2  (peroxisome)
   Genes: HGNC:7150

17. peroxisomal acyl-CoA thioesterase
   H2O + pristanoyl-CoA -> coenzyme A(4-) + H+ + pristanic acid  (peroxisome)
   Genes: HGNC:18431

18. peroxisomal acyl-CoA thioesterase
   H2O + phytanoyl-CoA(4-) -> coenzyme A(4-) + H+ + phytanate  (peroxisome)
   Genes: HGNC:18431

Genes: HGNC:82, HGNC:119, HGNC:403, HGNC:2342, HGNC:2366, HGNC:14601, HGNC:2703, HGNC:7150, HGNC:18431